One subsystem of iCHO_K1_used (KontoravdiLab/Bilevel-strain-design), a genome-scale metabolic model of an organism or community that the file does not name: 17 reactions and 24 genes.

reaction | equation | compartment | EC | gene rule | PMID
ATP-Citrate lyase | CoA + ATP(4-) + Citrate → Acetyl-CoA + ADP(3-) + phosphate + Oxaloacetate | cytosol | 2.3.3.8, 4.1.3.6 | 100773325 | -
malate dehydrogenase | NAD(1-) + (S)-malate(2-) ⇌ H+ + NADH(2-) + Oxaloacetate | cytosol | 1.1.1.299, 1.1.1.37 | (100756246) or (100764352) | -
aconitase | Citrate ⇌ Isocitrate | cytosol | 4.2.1.3 | (100766024) or (100759203) | -
isocitrate dehydrogenase (NADP) | NADP(-3) + Isocitrate → NADPH(-4) + CO2 + 2-Oxoglutarate | cytosol | - | 100758958 | -
Isocitrate dehydrogenase (NADP+) | NADP(-3) + Isocitrate → NADPH(-4) + CO2 + 2-Oxoglutarate | peroxisome | 1.1.1.42 | 100758958 | -
succinate dehydrogenase | FAD + Succinate ⇌ FADH2 + Fumarate | mitochondrion | 1.3.5.1 | 100750732 and 100774657 and 100689402 and 100771246 | -
fumarase, mitochondrial | H2O + Fumarate ⇌ (S)-malate(2-) | mitochondrion | 4.2.1.2 | 100773218 | -
malate dehydrogenase, mitochondrial | NAD(1-) + (S)-malate(2-) ⇌ H+ + NADH(2-) + Oxaloacetate | mitochondrion | 1.1.1.299, 1.1.1.37 | 100763194 | -
citrate synthase | H2O + Acetyl-CoA + Oxaloacetate → H+ + CoA + Citrate | mitochondrion | 2.3.3.1, 2.3.3.16, 2.3.3.3 | 100750580 | -
Aconitate hydratase | Citrate ⇌ Isocitrate | mitochondrion | 4.2.1.3 | 100759203 | -
Isocitrate dehydrogenase (NAD+) | NAD(1-) + Isocitrate → NADH(2-) + 2-Oxoglutarate + CO2 | mitochondrion | 1.1.1.286, 1.1.1.41 | 100754480 and 100771661 and 100751753 | -
2-oxoglutarate dehydrogenase | NAD(1-) + 2-Oxoglutarate + CoA → NADH(2-) + CO2 + Succinyl-CoA | mitochondrion | 1.2.1.52, 1.2.4.2, 1.8.1.4 | 100689437 and 100758466 and (100764862 or 100769436) | -
Succinate--CoA ligase (GDP-forming) | CoA + Succinate + GTP ⇌ Succinyl-CoA + phosphate + GDP | mitochondrion | 6.2.1.4 | 100751457 and 100752265 | -
Succinate--CoA ligase (ADP-forming) | CoA + ATP(4-) + Succinate ⇌ ADP(3-) + Succinyl-CoA + phosphate | mitochondrion | 6.2.1.5 | 100751457 and 100761589 | -
Isocitrate dehydrogenase (NADP+) | NADP(-3) + Isocitrate ⇌ NADPH(-4) + 2-Oxoglutarate + CO2 | mitochondrion | - | 103158535 | -
L-Alanine:2-oxoglutarate aminotransferase Glutamate metabolism / Alanine and aspartate metabolism EC:2.6.1.2 | 2-Oxoglutarate + L-alanine ⇌ L-glutamate(1-) + pyruvate | mitochondrion | - | - | -
fumarase | H2O + Fumarate ⇌ (S)-malate(2-) | cytosol | 4.2.1.2 | 100773218 | -

Genes: 100773325, 100766024, 100759203, 100689437, 100758466, 100764862, 100769436, 100750580, 100754480, 100771661, 100751753, 100758958, 103158535, 100763194, 100750732, 100774657, 100689402, 100771246, 100773218, 100756246, 100764352, 100751457, 100752265, 100761589

Subsystem: CITRIC ACID CYCLE